One subsystem of SRR9206390.asm1 (Gibbons-Lab/2021_microbiome_course_data), a genome-scale metabolic model of an organism or community that the file does not name: 39 reactions and 16 genes.
The model file names no subsystems; reactions are grouped by the subsystem or pathway that their identifiers have in BiGG, VMH, KEGG or MetaCyc, so a group may be only a fragment of its pathway.

1. Adenylate kinase (Inorganic triphosphate), EC 2.7.4.3
   AMP + Inorganic triphosphate ⇌ ADP + Diphosphate  (cytosol)
   Genes: k141_43_54

2. Adenylate kinase (Inorganic triphosphate)
   AMP + Inorganic triphosphate ⇌ ADP + Diphosphate  (cytosol)
   Genes: k141_43_54

3. NCAIR synthetase and NCAIR mutase
   5-amino-1-(5-phospho-D-ribosyl)imidazole + ATP + Bicarbonate → 5-amino-1-(5-phospho-D-ribosyl)imidazole-4-carboxylate + ADP + H+ + Phosphate  (cytosol)
   Genes: k141_38_38

4. Aspartate carbamoyltransferase
   L-Aspartate + Carbamoyl phosphate → N-Carbamoyl-L-aspartate + H+ + Phosphate  (cytosol)
   Genes: k141_21_154

5. ATP pyridoxal 5'-phosphotransferase
   ATP + Pyridoxamine → ADP + Pyridoxamine 5'-phosphate + H+  (cytosol)
   Genes: k141_21_109

6. DTTP cytidine 5'-phosphotransferase
   Cytidine + DTTP ⇌ CMP + DTDP + H+  (cytosol)
   Genes: k141_64_240

7. CMP deaminase, EC 3.5.4.12
   CMP + H2O + H+ → Ammonium + UMP  (cytosol)
   Genes: k141_43_193 or k141_45_92

8. CTP synthase  NH3, EC 6.3.4.2
   ATP + Ammonium + UTP → ADP + CTP + 2 H+ + Phosphate  (cytosol)
   Genes: k141_50_140

9. Cytidine kinase (ATP)
   ATP + Cytidine → ADP + CMP + H+  (cytosol)
   Genes: k141_64_240

10. Cytidine kinase (GTP)
   Cytidine + GTP → CMP + GDP + H+  (cytosol)
   Genes: k141_64_240

11. Cytidylate kinase (dCMP,dGTP)
   Cytidine + DGTP ⇌ CMP + DGDP + H+  (cytosol)
   Genes: k141_64_240

12. DATP cytidine 5'-phosphotransferase
   Cytidine + DATP → CMP + DADP + H+  (cytosol)
   Genes: k141_64_240

13. DATP uridine 5'-phosphotransferase
   DATP + Uridine → DADP + UMP + H+  (cytosol)
   Genes: k141_64_240

14. DCTP cytidine 5'-phosphotransferase
   Cytidine + DCTP → CMP + DCDP + H+  (cytosol)
   Genes: k141_64_240

15. DGTP uridine 5'-phosphotransferase
   DGTP + Uridine → DGDP + UMP + H+  (cytosol)
   Genes: k141_64_240

16. Dihydoorotic acid dehydrogenase NAD
   (S)-Dihydroorotate + NAD+ → H+ + NADH + Orotate  (cytosol)
   Genes: k141_20_121 and k141_20_122

17. DTTP uridine 5'-phosphotransferase
   DTTP + Uridine → DTDP + UMP + H+  (cytosol)
   Genes: k141_64_240

18. DUTP cytidine 5'-phosphotransferase
   Cytidine + DUTP → CMP + DUDP + H+  (cytosol)
   Genes: k141_64_240

19. DUTP uridine 5'-phosphotransferase
   DUTP + Uridine → DUDP + UMP + H+  (cytosol)
   Genes: k141_64_240

20. Glutamyl-tRNA synthetase
   ATP + L-Glutamate + TRNA (Glu) → AMP + L-Glutamyl-tRNA(Glu) + Diphosphate  (cytosol)
   Genes: k141_34_38

21. 5-Methylcytosine aminohydrolase, EC 3.5.4.1
   5-Methylcytosine + H2O + H+ → Ammonium + Thymine  (cytosol)
   Genes: k141_36_129

22. Purine-nucleoside phosphorylase (Adenosine)
   Adenosine + Phosphate ⇌ Adenine + Alpha-D-Ribose 1-phosphate  (cytosol)
   Genes: k141_43_22

23. Purine-nucleoside phosphorylase (Deoxyadenosine)
   Deoxyadenosine + Phosphate ⇌ 2-Deoxy-D-ribose 1-phosphate + Adenine  (cytosol)
   Genes: k141_43_22

24. Deoxyuridine phosphorylase
   Deoxyuridine + Phosphate ⇌ 2-Deoxy-D-ribose 1-phosphate + Uracil  (cytosol)
   Genes: k141_43_22

25. Purine-nucleoside phosphorylase (Deoxyguanosine)
   Deoxyguanosine + Phosphate ⇌ 2-Deoxy-D-ribose 1-phosphate + Guanine  (cytosol)
   Genes: k141_43_22

26. Purine-nucleoside phosphorylase (Deoxyinosine)
   Deoxyinosine + Phosphate ⇌ 2-Deoxy-D-ribose 1-phosphate + Hypoxanthine  (cytosol)
   Genes: k141_43_22

27. Purine-nucleoside phosphorylase (Inosine)
   Inosine + Phosphate ⇌ Hypoxanthine + Alpha-D-Ribose 1-phosphate  (cytosol)
   Genes: k141_43_22

28. Purine-nucleoside phosphorylase (Xanthosine)
   Phosphate + Xanthosine ⇌ Alpha-D-Ribose 1-phosphate + Xanthine  (cytosol)
   Genes: k141_43_22

29. Purine-nucleoside phosphorylase (Guanosine)
   Guanosine + Phosphate → Guanine + Alpha-D-Ribose 1-phosphate  (cytosol)
   Genes: k141_43_22

30. Thymidine kinase (ATP:thymidine)
   ATP + Thymidine → ADP + DTMP + H+  (cytosol)
   Genes: k141_36_180

31. UTP cytidine 5'-phosphotransferase
   Cytidine + UTP → CMP + UDP + H+  (cytosol)
   Genes: k141_64_240

32. DCTP uridine 5'-phosphotransferase
   DCTP + Uridine → DCDP + UMP + H+  (cytosol)
   Genes: k141_64_240

33. UTP uridine 5'-phosphotransferase
   Uridine + UTP → UDP + UMP + H+  (cytosol)
   Genes: k141_64_240

34. Uridine kinase (ATP:Uridine)
   ATP + Uridine → ADP + UMP + H+  (cytosol)
   Genes: k141_64_240

35. Uridine kinase (GTP:Uridine)
   GTP + Uridine → GDP + UMP + H+  (cytosol)
   Genes: k141_64_240

36. Uridine kinase (ITP:Uridine)
   ITP + Uridine → IDP + UMP + H+  (cytosol)
   Genes: k141_64_240

37. ITP cytidine 5'-phosphotransferase
   Cytidine + ITP → CMP + IDP + H+  (cytosol)
   Genes: k141_23_138

38. Deoxyuridine kinase (ATP:Deoxyuridine)
   ATP + Deoxyuridine → ADP + DUMP + H+  (cytosol)
   Genes: k141_36_180

39. 5'-nucleotidase (dUMP)
   DUMP + H2O → Deoxyuridine + Phosphate  (cytosol)
   Genes: k141_36_180 or k141_36_248

Subsystem: Nucleotide Metabolism